One subsystem of 1946326.0 (lanl/friendlyNets), a genome-scale metabolic model of Chthonomonas sp. UBA2017: 19 reactions and 19 genes.
The model file names no subsystems; reactions are grouped by the subsystem or pathway that their identifiers have in BiGG, VMH, KEGG or MetaCyc, so a group may be only a fragment of its pathway.

- ATP + L-Aspartate <-> 4-Phospho-L-aspartate + ADP in the cytosol. ATP:L-aspartate 4-phosphotransferase (EC 2.7.2.4), encoded by MBL8047461.1.
- NADPH + H+ + 4-Phospho-L-aspartate -> NADP + Phosphate + L-Aspartate4-semialdehyde in the cytosol. L-Aspartate-4-semialdehyde:NADP+ oxidoreductase (phosphorylating) (EC 1.2.1.11), encoded by MBL8049324.1.
- L-Homoserine + NAD <-> NADH + H+ + L-Aspartate4-semialdehyde in the cytosol. L-Homoserine:NAD+ oxidoreductase (EC 1.1.1.3), encoded by MBL8047775.1.
- NADP + L-Homoserine <-> NADPH + H+ + L-Aspartate4-semialdehyde in the cytosol. L-Homoserine:NADP+ oxidoreductase (EC 1.1.1.3), encoded by MBL8047775.1.
- NAD + 3-Phosphoglycerate <-> 3-Phosphonooxypyruvate + NADH + H+ in the cytosol. 3-Phospho-D-glycerate:NAD+ 2-oxidoreductase (EC 1.1.1.95), encoded by MBL8047186.1 or MBL8049373.1.
- phosphoserine + 2-Oxoglutarate <-> L-Glutamate + 3-Phosphonooxypyruvate in the cytosol. 3-Phosphoserine:2-oxoglutarate aminotransferase (EC 2.6.1.52), encoded by MBL8049149.1.
- NAD + L-Threonine <-> L-2-Amino-acetoacetate + NADH + H+ in the cytosol. L-Threonine:NAD+ oxidoreductase (EC 1.1.1.103), encoded by MBL8047080.1.
- Cystathionine + H2O -> NH3 + L-Cysteine + 2-Oxobutyrate in the cytosol. L-cystathionine cysteine-lyase (deaminating; 2-oxobutanoate-forming) (EC 4.4.1.1), encoded by MBL8047246.1.
- L-Threonine <-> Glycine + Acetaldehyde in the cytosol. L-threonine acetaldehyde-lyase (glycine-forming) (EC 4.1.2.5), encoded by MBL8049399.1.
- H2O + Glycine + 5-10-Methylenetetrahydrofolate <-> Tetrahydrofolate + L-Serine in the cytosol. 5,10-Methylenetetrahydrofolate:glycine hydroxymethyltransferase (EC 2.1.2.1), encoded by MBL8049575.1.
- L-Serine -> Pyruvate + NH3 in the cytosol. L-serine ammonia-lyase (EC 4.2.1.13, 4.3.1.17, 4.3.1.19), encoded by MBL8048195.1 and MBL8048195.1.
- L-Serine + Indoleglycerol phosphate -> H2O + L-Tryptophan + Glyceraldehyde3-phosphate in the cytosol. L-serine hydro-lyase [adding 1-C-(indol-3-yl)glycerol 3-phosphate; L-tryptophan and glyceraldehyde-3-phosphate-forming] (EC 4.2.1.20), encoded by MBL8049326.1 and MBL8047804.1.
- L-Serine + Homocysteine -> H2O + (2R)-2-azaniumyl-4-{[(2R)-2-azaniumyl-2-carboxylatoethyl]sulfanyl}butanoate in the cytosol. L-serine hydro-lyase (adding homocysteine; L-cystathionine-forming) (EC 4.2.1.22), no gene assigned.
- Tetrahydrofolate + S-Aminomethyldihydrolipoylprotein -> Dihydrolipolprotein + NH3 + 5-10-Methylenetetrahydrofolate in the cytosol. S-aminomethyldihydrolipoylprotein:(6S)-tetrahydrofolate aminomethyltransferase (ammonia-forming) (EC 2.1.2.10), encoded by MBL8048838.1 and MBL8049306.1.
- Lipoylprotein + Glycine + H+ -> S-Aminomethyldihydrolipoylprotein + CO2 in the cytosol. glycine:lipoylprotein oxidoreductase (decarboxylating and acceptor-aminomethylating) (EC 1.4.4.2), encoded by MBL8048837.1 or MBL8048398.1.
- L-Allothreonine <-> Glycine + Acetaldehyde in the cytosol. L-Allothreonine acetaldehyde-lyase (EC 4.1.2.48, 4.1.2.49, 4.1.2.5), encoded by MBL8049399.1.
- Acetyl-CoA + Glycine -> CoA + L-2-Amino-acetoacetate in the cytosol. Acetyl-CoA:glycine C-acetyltransferase (EC 2.3.1.29), encoded by MBL8048579.1.
- Glycine + H+ + Succinyl-CoA -> CoA + CO2 + 5-Aminolevulinate in the cytosol. Succinyl-CoA:glycine C-succinyl-transferase(decarboxylating) (EC 2.3.1.37), no gene assigned.
- NAD + Choline <-> Betaine aldehyde + NADH + H+ in the cytosol. choline dehydrogenase (EC 1.1.1.1), encoded by MBL8048044.1.

Genes: MBL8048195.1, MBL8047461.1, MBL8049575.1, MBL8047775.1, MBL8049324.1, MBL8048837.1, MBL8048398.1, MBL8047186.1, MBL8049373.1, MBL8048838.1, MBL8049306.1, MBL8047080.1, MBL8047246.1, MBL8049399.1, MBL8048044.1, MBL8049326.1, MBL8047804.1, MBL8048579.1, MBL8049149.1

Subsystem: Glycine, serine and threonine metabolism